Benzoate degradation - Mesorhizobium sp. M9A.F.Ca.ET.002.03.1.2
KEGG pathway mesm00362
Organism: Mesorhizobium sp. M9A.F.Ca.ET.002.03.1.2 (Prokaryotes > Bacteria > Alphaproteobacteria > Mesorhizobium)
The steps and any description are KEGG's general ones. This genome's genes are matched to them by orthology.
Class: Metabolism > Xenobiotics biodegradation and metabolism

Catechol ortho-cleavage, catechol => 3-oxoadipate (module M00568, partly present):
(1) Catechol => cis,cis-Muconate. Catechol + Oxygen <=> cis,cis-Muconate (R00817, EC 1.13.11.1). Catalysed by catechol 1,2-dioxygenase: EJ066_01690.
(2) cis,cis-Muconate <=> (S)-5-Oxo-2,5-dihydrofuran-2-acetate. Reaction R06989. No gene is listed for this step.
(3) (S)-5-Oxo-2,5-dihydrofuran-2-acetate <=> 2-Oxo-2,3-dihydrofuran-5-acetate. Reaction R06990. No gene is listed for this step.
(4) 2-Oxo-2,3-dihydrofuran-5-acetate => 3-Oxoadipate. 2-Oxo-2,3-dihydrofuran-5-acetate + H2O <=> 3-Oxoadipate (R02991, EC 3.1.1.24). Catalysed by 3-oxoadipate enol-lactonase: pcaD (EJ066_01565), EJ066_15240, pcaD (EJ066_30225).

Further reactions:
Cyclohexane-1-carboxylate => trans-4-Hydroxycyclohexanecarboxylate. Cyclohexane-1-carboxylate + 2 Reduced ferredoxin + Oxygen + 2 H+ <=> trans-4-Hydroxycyclohexanecarboxylate + 2 Oxidized ferredoxin + H2O (R13327, EC 1.14.15.40). Catalysed by 3-phenylpropionate/trans-cinnamate dioxygenase ferredoxin reductase component: EJ066_09015, EJ066_10925; ferredoxin, 2Fe-2S: EJ066_22550.
Catechol => 2-Hydroxymuconate semialdehyde. Catechol + Oxygen <=> 2-Hydroxymuconate semialdehyde (R00816, EC 1.13.11.2). Catalysed by catechol 2,3-dioxygenase: EJ066_21390.
2-Hydroxymuconate <=> gamma-Oxalocrotonate (R03966, EC 5.3.2.6). Catalysed by 4-oxalocrotonate tautomerase: EJ066_06620.
3-Oxoadipyl-CoA => Succinyl-CoA + Acetyl-CoA. Succinyl-CoA + Acetyl-CoA <=> CoA + 3-Oxoadipyl-CoA (R00829, EC 2.3.1.174). Catalysed by 3-oxoadipyl-CoA thiolase: pcaF (EJ066_06095).
3,4-Dihydroxybenzoate => 3-Carboxy-cis,cis-muconate. 3,4-Dihydroxybenzoate + Oxygen <=> 3-Carboxy-cis,cis-muconate (R01631, EC 1.13.11.3). Catalysed by protocatechuate 3,4-dioxygenase, alpha subunit: pcaG (EJ066_01550), pcaG (EJ066_30210); protocatechuate 3,4-dioxygenase, beta subunit: pcaH (EJ066_01555), pcaH (EJ066_30215).
3-Carboxy-cis,cis-muconate => 2-Carboxy-2,5-dihydro-5-oxofuran-2-acetate. 2-Carboxy-2,5-dihydro-5-oxofuran-2-acetate <=> 3-Carboxy-cis,cis-muconate (R03307, EC 5.5.1.2). Catalysed by 3-carboxy-cis,cis-muconate cycloisomerase: EJ066_01545, EJ066_30205.
2-Carboxy-2,5-dihydro-5-oxofuran-2-acetate <=> 2-Oxo-2,3-dihydrofuran-5-acetate. 2-Carboxy-2,5-dihydro-5-oxofuran-2-acetate <=> 2-Oxo-2,3-dihydrofuran-5-acetate + CO2 (R03470, EC 4.1.1.44). Catalysed by 4-carboxymuconolactone decarboxylase: pcaC (EJ066_01560), EJ066_02520, pcaC (EJ066_30220).
4-Hydroxybenzoate <=> 3,4-Dihydroxybenzoate. 4-Hydroxybenzoate + Oxygen + NADPH + H+ <=> 3,4-Dihydroxybenzoate + NADP+ + H2O (R01298, EC 1.14.13.2). Catalysed by p-hydroxybenzoate 3-monooxygenase: pobA (EJ066_01540).
3-Hydroxypimeloyl-CoA => 3-Oxopimeloyl-CoA. 3-Hydroxypimeloyl-CoA + NAD+ <=> 3-Oxopimeloyl-CoA + NADH + H+ (R05305, EC 1.1.1.35). Catalysed by 3-hydroxyacyl-CoA dehydrogenase / enoyl-CoA hydratase / 3-hydroxybutyryl-CoA epimerase: EJ066_11315; 3-hydroxyacyl-CoA dehydrogenase: EJ066_06190.
Glutaryl-CoA => Crotonoyl-CoA. Glutaryl-CoA + Electron-transferring flavoprotein <=> Crotonoyl-CoA + Reduced electron-transferring flavoprotein + CO2 (R02488, EC 1.3.8.6). Catalysed by glutaryl-CoA dehydrogenase: EJ066_01935.
Crotonoyl-CoA => (S)-3-Hydroxybutanoyl-CoA. (S)-3-Hydroxybutanoyl-CoA <=> Crotonoyl-CoA + H2O (R03026, EC 4.2.1.17). Catalysed by enoyl-CoA hydratase: EJ066_11135; 3-hydroxyacyl-CoA dehydrogenase / enoyl-CoA hydratase / 3-hydroxybutyryl-CoA epimerase: EJ066_11315.
(S)-3-Hydroxybutanoyl-CoA => Acetoacetyl-CoA. (S)-3-Hydroxybutanoyl-CoA + NADP+ <=> Acetoacetyl-CoA + NADPH + H+ (R01976, EC 1.1.1.157). Catalysed by 3-hydroxybutyryl-CoA dehydrogenase: EJ066_03565.
Acetoacetyl-CoA => Acetyl-CoA. 2 Acetyl-CoA <=> CoA + Acetoacetyl-CoA (R00238, EC 2.3.1.9). Catalysed by acetyl-CoA C-acetyltransferase: EJ066_04840, EJ066_11310, EJ066_18305.
3-Sulfocatechol => 2-Hydroxymuconate. 3-Sulfocatechol + Oxygen + H2O <=> 2-Hydroxymuconate + Sulfite (R07795, EC 1.13.11.2). Catalysed by catechol 2,3-dioxygenase: EJ066_21390.

Other genes on the map:
EJ066_30275: 3-oxoacid CoA-transferase subunit
EJ066_30280: CoA transferase subunit
